Pathway: Fructose and mannose metabolism - Salmonella enterica subsp. enterica serovar Agona SL483
KEGG pathway sea00051
Organism: Salmonella enterica subsp. enterica serovar Agona SL483 (Prokaryotes > Bacteria > Enterobacteria > Salmonella)
The steps and any description are KEGG's general ones. This genome's genes are matched to them by orthology.
Class: Metabolism > Carbohydrate metabolism

## GDP-Man biosynthesis, Fru-6P => GDP-Man (module M01000, complete in this genome)
1. D-Fructose 6-phosphate <=> D-Mannose 6-phosphate. D-Mannose 6-phosphate <=> D-Fructose 6-phosphate (R00772, EC 5.3.1.8). Catalysed by mannose-6-phosphate isomerase: manA (SeAg_B1707).
2. D-Mannose 6-phosphate <=> D-Mannose 1-phosphate (R01818, EC 5.4.2.8). Catalysed by phosphomannomutase: SeAg_B2208, cpsG (SeAg_B2229).
3. D-Mannose 1-phosphate => GDP-mannose. GTP + D-Mannose 1-phosphate <=> Diphosphate + GDP-mannose (R00885, EC 2.7.7.13). Catalysed by mannose-1-phosphate guanylyltransferase: SeAg_B2209, cpsB (SeAg_B2230).

## GDP-L-Fuc biosynthesis, GDP-Man => GDP-L-Fuc (module M01016, complete in this genome)
1. GDP-mannose => GDP-4-dehydro-6-deoxy-D-mannose. GDP-mannose <=> GDP-4-dehydro-6-deoxy-D-mannose + H2O (R00888, EC 4.2.1.47). Catalysed by GDPmannose 4,6-dehydratase: gmd (SeAg_B2234).
2. GDP-4-dehydro-6-deoxy-D-mannose => GDP-L-fucose. GDP-L-fucose + NADP+ <=> GDP-4-dehydro-6-deoxy-D-mannose + NADPH + H+ (R05692, EC 1.1.1.271). Catalysed by GDP-L-fucose synthase: fcl (SeAg_B2233).

## Further reactions
  D-Fructose => D-Fructose 6-phosphate. ATP + D-Fructose <=> ADP + D-Fructose 6-phosphate (R00760, EC 2.7.1.4). Catalysed by fructokinase: SeAg_B0430.
  D-Fructose 6-phosphate => D-Fructose 1,6-bisphosphate. ATP + D-Fructose 6-phosphate <=> ADP + D-Fructose 1,6-bisphosphate (R00756, EC 2.7.1.11). Catalysed by 6-phosphofructokinase 1: pfkA (SeAg_B4308); 6-phosphofructokinase 2: pfkB (SeAg_B1845).
  D-Fructose 1,6-bisphosphate => D-Fructose 6-phosphate. D-Fructose 1,6-bisphosphate + H2O <=> D-Fructose 6-phosphate + Orthophosphate (R00762, EC 3.1.3.11). Catalysed by fructose-1,6-bisphosphatase II: glpX (SeAg_B4331); fructose-1,6-bisphosphatase I: fbp (SeAg_B4695).
  D-Fructose 1,6-bisphosphate <=> D-Glyceraldehyde 3-phosphate. D-Fructose 1,6-bisphosphate <=> Glycerone phosphate + D-Glyceraldehyde 3-phosphate (R01068, EC 4.1.2.13). Catalysed by fructose-bisphosphate aldolase, class II: fbaA (SeAg_B3230).
  D-Glyceraldehyde 3-phosphate <=> Glycerone phosphate (R01015, EC 5.3.1.1). Catalysed by triosephosphate isomerase (TIM): tpiA (SeAg_B4327).
  D-Fructose 1-phosphate <=> Glycerone phosphate + D-Glyceraldehyde (R02568, EC 4.1.2.13). Catalysed by fructose-bisphosphate aldolase, class II: fbaA.
  D-Fructose 1-phosphate => D-Fructose 1,6-bisphosphate. ATP + D-Fructose 1-phosphate <=> ADP + D-Fructose 1,6-bisphosphate (R13203, EC 2.7.1.56). Catalysed by 1-phosphofructokinase: fruK (SeAg_B2353).
  D-Fructose => D-Fructose 1-phosphate. Protein N(pi)-phospho-L-histidine + D-Fructose <=> Protein histidine + D-Fructose 1-phosphate (R03232, EC 2.7.1.202). Catalysed by fructose PTS system EIIBC or EIIC component: SeAg_B2352, SeAg_B4083.
  D-Mannose => D-Mannose 6-phosphate. Protein N(pi)-phospho-L-histidine + D-Mannose <=> Protein histidine + D-Mannose 6-phosphate (R02630, EC 2.7.1.191). Catalysed by mannose PTS system EIIAB component: manX (SeAg_B1302); mannose PTS system EIIC component: manY (SeAg_B1301); mannose PTS system EIID component: manZ (SeAg_B1300), SeAg_B4592.
  2-(alpha-D-Mannosyl)-3-phosphoglycerate => 2-O-(alpha-D-Mannosyl)-D-glycerate. 2-(alpha-D-Mannosyl)-3-phosphoglycerate + H2O <=> 2-O-(alpha-D-Mannosyl)-D-glycerate + Orthophosphate (R05790, EC 3.1.3.70). Catalysed by mannosyl-3-phosphoglycerate phosphatase: SeAg_B1133.
  L-Rhamnose <=> L-Rhamnulose (R02437, EC 5.3.1.14). Catalysed by L-rhamnose isomerase: rhaA (SeAg_B4289).
  L-Rhamnulose => L-Rhamnulose 1-phosphate. ATP + L-Rhamnulose <=> ADP + L-Rhamnulose 1-phosphate (R03014, EC 2.7.1.5). Catalysed by rhamnulokinase: rhaB (SeAg_B4290).
  L-Rhamnulose 1-phosphate => (S)-Lactaldehyde + Glycerone phosphate. L-Rhamnulose 1-phosphate <=> Glycerone phosphate + (S)-Lactaldehyde (R02263, EC 4.1.2.19). Catalysed by rhamnulose-1-phosphate aldolase: rhaD (SeAg_B4288).
  L-Rhamnonate => 2-Dehydro-3-deoxy-L-rhamnonate. L-Rhamnonate <=> 2-Dehydro-3-deoxy-L-rhamnonate + H2O (R03774, EC 4.2.1.90). Catalysed by L-rhamnonate dehydratase: SeAg_B2427.
  2-Dehydro-3-deoxy-L-rhamnonate => (S)-Lactaldehyde. 2-Dehydro-3-deoxy-L-rhamnonate <=> (S)-Lactaldehyde + Pyruvate (R02261, EC 4.1.2.53). Catalysed by 2-dehydro-3-deoxy-L-rhamnonate aldolase: SeAg_B2425.
  D-Sorbitol <=> D-Fructose. D-Sorbitol + NAD+ <=> D-Fructose + NADH + H+ (R00875, EC 1.1.1.14). Catalysed by L-iditol 2-dehydrogenase: SeAg_B4593, SeAg_B4595.
  alpha-D-Glucose <=> D-Fructose (R00878, EC 5.3.1.5). Catalysed by xylose isomerase: xylA (SeAg_B3875).
  D-Sorbitol => Sorbitol 6-phosphate. Protein N(pi)-phospho-L-histidine + D-Sorbitol <=> Protein histidine + Sorbitol 6-phosphate (R05820, EC 2.7.1.198). Catalysed by glucitol/sorbitol PTS system EIIA component: SeAg_B2954; glucitol/sorbitol PTS system EIIB component: SeAg_B2953; glucitol/sorbitol PTS system EIIC component: SeAg_B2952.
  Sorbitol 6-phosphate <=> D-Fructose 6-phosphate. Sorbitol 6-phosphate + NAD+ <=> D-Fructose 6-phosphate + NADH + H+ (R07133, EC 1.1.1.140). Catalysed by sorbitol-6-phosphate 2-dehydrogenase: srlD (SeAg_B2955).
  L-Fucose <=> L-Fuculose (R03163, EC 5.3.1.25, 5.3.1.3). Catalysed by L-fucose/D-arabinose isomerase: fucI (SeAg_B3121).
  L-Fuculose => L-Fuculose 1-phosphate. ATP + L-Fuculose <=> ADP + L-Fuculose 1-phosphate (R03241, EC 2.7.1.51). Catalysed by L-fuculokinase: fucK (SeAg_B3122).
  L-Fuculose 1-phosphate => (S)-Lactaldehyde + Glycerone phosphate. L-Fuculose 1-phosphate <=> Glycerone phosphate + (S)-Lactaldehyde (R02262, EC 4.1.2.17). Catalysed by L-fuculose-phosphate aldolase: fucA (SeAg_B3117).
  D-Allulose 6-phosphate <=> D-Fructose 6-phosphate (R09031, EC 5.1.3.-). Catalysed by D-allulose-6-phosphate 3-epimerase: SeAg_B4596.
  alpha-L-Fucopyranose <=> beta-L-Fucopyranose (R10764, EC 5.1.3.29). Catalysed by L-fucose mutarotase: SeAg_B3123.
  D-Mannitol 1-phosphate <=> D-Fructose 6-phosphate. D-Mannitol 1-phosphate + NAD+ <=> D-Fructose 6-phosphate + NADH + H+ (R00758, EC 1.1.1.17). Catalysed by mannitol-1-phosphate 5-dehydrogenase: mtlD (SeAg_B3902).
  D-Mannitol 1-phosphate <=> Mannitol. D-Mannitol 1-phosphate + H2O <=> Mannitol + Orthophosphate (R02167, EC 3.1.3.22). Catalysed by mannitol-1-/sugar-/sorbitol-6-phosphatase: SeAg_B2474; mannitol-1-/sugar-/sorbitol-6-/2-deoxyglucose-6-phosphatase: SeAg_B1849.
  Mannitol => D-Mannitol 1-phosphate. Protein N(pi)-phospho-L-histidine + Mannitol <=> Protein histidine + D-Mannitol 1-phosphate (R02704, EC 2.7.1.197). Catalysed by mannitol PTS system EIICBA or EIICB component: SeAg_B3901.

## Compounds on the reference map, across all species
D-Fructose 6-phosphate; D-Fructose; GDP-mannose; Glycerone phosphate; D-Glyceraldehyde 3-phosphate; D-Mannose; (S)-Lactate; L-Sorbose; alpha-D-Glucose; D-Mannose 6-phosphate; GDP-L-fucose; D-Fructose 1,6-bisphosphate; Mannitol; (S)-Lactaldehyde; Mannan; L-Rhamnose; D-Glyceraldehyde; D-Mannose 1-phosphate; D-Mannitol 1-phosphate; beta-D-Fructose 2,6-bisphosphate; D-Sorbitol; L-Rhamnulose; GDP-D-mannuronate; L-Fucose; D-Fructose 1-phosphate; Sorbitol 6-phosphate; L-Fuculose 1-phosphate; L-Rhamnulose 1-phosphate; GDP-4-dehydro-6-deoxy-D-mannose; Fructan; D-Allose; L-Fuconate; L-Fuculose; (Alginate)n; L-Rhamnonate; L-Rhamnofuranose; 1,4-beta-D-Mannan; Sorbose 1-phosphate; D-Allose 6-phosphate; GDP-6-deoxy-D-talose; L-Fucose 1-phosphate; L-Rhamnono-1,4-lactone; GDP-6-deoxy-D-mannose; beta-D-Fructose 2-phosphate; 2-Dehydro-3-deoxy-L-fuconate; 2-Dehydro-3-deoxy-L-rhamnonate; (beta-D-Mannuronate)n; Oligouronide with 4-deoxy-alpha-L-erythro-hex-4-enopyranuronosyl group; ADP-mannose; 2-(alpha-D-Mannosyl)-3-phosphoglycerate; 2-O-(alpha-D-Mannosyl)-D-glycerate; L-Fucono-1,5-lactone; D-Allulose 6-phosphate; 2,4-Diketo-3-deoxy-L-fuconate; beta-L-Fucopyranose

## Modules complete in this genome
  GDP-L-Fuc biosynthesis, GDP-Man => GDP-L-Fuc (M01016)
  GDP-Man biosynthesis, Fru-6P => GDP-Man (M01000)

## Related pathways
  Glycolysis / Gluconeogenesis; Galactose metabolism; Ascorbate and aldarate metabolism; Amino sugar and nucleotide sugar metabolism; Pyruvate metabolism
